Organism: Mus musculus
Category: Metabolite Pathway / Metabolic

Summary:
A triglyceride (TG, triacylglycerol, TAG, or triacylglyceride) is an ester derived from glycerol and three fatty acids. Triglycerides are the main constituents of body fat in humans and other animals, as well as vegetable fat. They are also present in the blood to enable the bidirectional transference of adipose fat and blood glucose from the liver, and are a major component of human skin oils. (Wikipedia) De novo biosynthesis of triglycerides is also known as the phosphatidic acid pathway, and it is mainly associated with the liver and adipose tissue. All membrane-localized enzymes are coloured dark green in the image. First, dihydroxyacetone phosphate (or glycerone phosphate) from glycolysis is used by the cytosolic enzyme glycerol-3-phosphate dehydrogenase [NAD(+)] to synthesize sn-glycerol 3-phosphate. Second, the mitochondrial outer membrane enzyme glycerol-3-phosphate acyltransferase esterifies an acyl-group to the sn-1 position of sn-glycerol 3-phosphate to form 1-acyl-sn-glycerol 3-phosphate (lysophosphatidic acid or LPA). The next three steps are localized to the endoplasmic reticulum membrane. The enzyme 1-acyl-sn-glycerol-3-phosphate acyltransferase converts LPA into phosphatidic acid (1,2-diacyl-sn-glycerol 3-phosphate) by esterifying an acyl-group to the sn-2 position of the glycerol backbone. Next, magnesium-dependent phosphatidate phosphatase catalyzes the conversion of phosphatidic acid into diacylglycerol. Last, the enzyme diacylglycerol O-acyltransferase synthesizes triacylglycerol from diacylglycerol and a fatty acyl-CoA.

Reactions among these elements:
1. Dihydroxyacetone phosphate + NADH => Glycerol 3-phosphate + NAD; catalysed by Glycerol-3-phosphate dehydrogenase [NAD(+)], cytoplasmic (Gpd1)
2. Anteisoheneicosanoyl-CoA + Glycerol 3-phosphate => Coenzyme A + LysoPA(a-21:0/0:0); catalysed by Glycerol-3-phosphate acyltransferase (Gpam)
3. LysoPA(a-21:0/0:0) + Docosanoyl-CoA => Coenzyme A + PA(a-21:0/22:0); catalysed by 1-Acyl-sn-glycerol-3-phosphate acyltransferase
4. PA(a-21:0/22:0) + Water => DG(a-21:0/22:0/0:0) + Phosphate; catalysed by Phosphatidate phosphatase
5. DG(a-21:0/22:0/0:0) + Isotetracosanoyl-CoA => TG(a-21:0/22:0/i-24:0) + Coenzyme A; catalysed by Diacylglycerol O-acyltransferase

Proteins:
Glycerol-3-phosphate dehydrogenase [NAD(+)], cytoplasmic (Gpd1, P13707)

Metabolites:
Anteisoheneicosanoyl-CoA; Coenzyme A; DG(a-21:0/22:0/0:0); Dihydroxyacetone phosphate; Docosanoyl-CoA; Glycerol 3-phosphate; Hydrogen Ion; Isotetracosanoyl-CoA; LysoPA(a-21:0/0:0); NAD; NADH; PA(a-21:0/22:0); Phosphate; TG(a-21:0/22:0/i-24:0); Water

References:
PMID 3027100, PMID 3755721, PMID 3015943, PMID 1721057, PMID 16682971, PMID 16141072, PMID 9299423, PMID 14656967, PMID 15367102, PMID 11792863, PMID 11138012, PMID 9789033

Pathway: De Novo Triacylglycerol Biosynthesis TG(a-21:0/22:0/i-24:0) (SMP0146360)